A KEGG organism pathway
Organism: Colletes gigas (Eukaryotes > Animals > Insects > Hymenoptera) (part 2 of 2)
Genes are placed on KEGG's reference pathway by orthology. The organism may not use every step.

Further reactions:
  1,2-Diacyl-sn-glycerol <=> Phosphatidate. ATP + 1,2-Diacyl-sn-glycerol <=> ADP + Phosphatidate (R02240, EC 2.7.1.107). Catalysed by diacylglycerol kinase (ATP): 122397065, Dgkepsilon (122402120), rdgA (122402461), Dgk (122403201).
  Links Triacylglycerol and 1,2-Diacyl-sn-glycerol. Triacylglycerol + CoA <=> 1,2-Diacyl-sn-glycerol + Acyl-CoA (R02251, EC 2.3.1.20). Catalysed by diacylglycerol O-acyltransferase 1: mdy (122400133).
  Phosphatidylcholine <=> (9Z,12Z,15Z)-Octadecatrienoic acid. Phosphatidylcholine + H2O <=> 1-Acyl-sn-glycero-3-phosphocholine + (9Z,12Z,15Z)-Octadecatrienoic acid (R07859, EC 3.1.1.4). Catalysed by secretory phospholipase A2: 122396091, 122396563, 122398922, 122401904, GXIVsPLA2 (122403115); calcium-independent phospholipase A2: iPLA2-VIA (122397377).
  Phosphatidylethanolamine <=> 1,2-Diacyl-sn-glycerol. Phosphatidylethanolamine + H2O <=> 1,2-Diacyl-sn-glycerol + Ethanolamine phosphate (R02052, EC 3.1.4.62). Catalysed by sphingomyelin synthase / ceramide phosphoethanolamine synthase / phosphatidylethanolamine phospholipase C: 122396415; ceramide phosphoethanolamine synthase / phosphatidylethanolamine phospholipase C: SMSr (122402274).
  Phosphatidylethanolamine <=> 1,2-Diacyl-sn-glycerol. CDP-ethanolamine + 1,2-Diacyl-sn-glycerol <=> CMP + Phosphatidylethanolamine (R02057, EC 2.7.8.1). Catalysed by ethanolaminephosphotransferase: 122400225; choline/ethanolamine phosphotransferase: bbc (122405040).
  ADP <=> ATP. ATP + NDP <=> ADP + Nucleoside triphosphate (R00331, EC 2.7.4.6). Catalysed by nucleoside-diphosphate kinase: awd (122395378), nmdyn-D7 (122400842), 122400884.
  L-Ornithine <=> L-Glutamate 5-semialdehyde. L-Ornithine + 2-Oxoglutarate <=> L-Glutamate 5-semialdehyde + L-Glutamate (R00667, EC 2.6.1.13). Catalysed by ornithine--oxo-acid transaminase: 122394820, 122405172.
  L-Glutamate 5-semialdehyde <=> L-Glutamyl 5-phosphate. L-Glutamate 5-semialdehyde + Orthophosphate + NADP+ <=> L-Glutamyl 5-phosphate + NADPH + H+ (R03313, EC 1.2.1.41). Catalysed by delta-1-pyrroline-5-carboxylate synthetase: P5CS.
  L-Ornithine <=> Putrescine. L-Ornithine <=> Putrescine + CO2 (R00670, EC 4.1.1.17). Catalysed by ornithine decarboxylase: 122399397, 122401942.
  S-Adenosylmethioninamine + Putrescine <=> Spermidine. S-Adenosylmethioninamine + Putrescine <=> 5'-Methylthioadenosine + Spermidine (R01920, EC 2.5.1.16). Catalysed by spermidine synthase: SpdS (122399645).
  sn-Glycerol 3-phosphate <=> Glycerone phosphate. sn-Glycerol 3-phosphate + NAD+ <=> Glycerone phosphate + NADH + H+ (R00842, EC 1.1.1.8). Catalysed by glycerol-3-phosphate dehydrogenase (NAD+): Gpdh1 (122394854), 122394855.
  sn-Glycerol 3-phosphate <=> Glycerone phosphate. sn-Glycerol 3-phosphate + FAD <=> Glycerone phosphate + FADH2 (R00848, EC 1.1.5.3). Catalysed by glycerol-3-phosphate dehydrogenase: Gpo1 (122400193).
  sn-Glycerol 3-phosphate <=> 1-Acyl-sn-glycerol 3-phosphate. sn-Glycerol 3-phosphate + Acyl-CoA <=> 1-Acyl-sn-glycerol 3-phosphate + CoA (R00851, EC 2.3.1.15). Catalysed by glycerol-3-phosphate O-acyltransferase 1/2: mino (122405346); glycerol-3-phosphate O-acyltransferase 3/4: Gpat4 (122394866).
  D-Ribulose 5-phosphate <=> D-Xylulose 5-phosphate (R01529, EC 5.1.3.1). Catalysed by ribulose-phosphate 3-epimerase: Rpe (122397405).
  4-Hydroxy-3-polyprenylbenzoate <=> 3,4-Dihydroxy-5-polyprenylbenzoate. 4-Hydroxy-3-polyprenylbenzoate + 2 Reduced [2Fe-2S] ferredoxin + Oxygen + 2 H+ <=> 3,4-Dihydroxy-5-polyprenylbenzoate + 2 Oxidized [2Fe-2S] ferredoxin + H2O (R08770, EC 1.14.15.45). Catalysed by 4-hydroxy-3-polyprenylbenzoate 5-hydroxylase / 2-methoxy-6-polyprenylphenol 4-hydroxylase: Coq6 (122398873).
  3,4-Dihydroxy-5-polyprenylbenzoate <=> 3-Methoxy-4-hydroxy-5-polyprenylbenzoate. 3,4-Dihydroxy-5-polyprenylbenzoate + S-Adenosyl-L-methionine <=> 3-Methoxy-4-hydroxy-5-polyprenylbenzoate + S-Adenosyl-L-homocysteine (R08771, EC 2.1.1.114). Catalysed by polyprenyldihydroxybenzoate methyltransferase / 3-demethylubiquinol 3-O-methyltransferase: Coq3 (122401072).
  3-Methoxy-4-hydroxy-5-polyprenylbenzoate <=> 2-Polyprenyl-6-methoxyphenol. 3-Methoxy-4-hydroxy-5-polyprenylbenzoate <=> 2-Polyprenyl-6-methoxyphenol + CO2 (R08772, EC 4.1.1.130). Catalysed by 4-hydroxy-3-methoxy-5-polyprenylbenzoate decarboxylase: 122395385.
  2-Polyprenyl-6-methoxyphenol <=> 2-Polyprenyl-6-methoxy-1,4-benzoquinone. 2-Polyprenyl-6-methoxyphenol + Oxygen <=> 2-Polyprenyl-6-methoxy-1,4-benzoquinone + H2O (R08773, EC 1.14.13.-). Catalysed by 4-hydroxy-3-polyprenylbenzoate 5-hydroxylase / 2-methoxy-6-polyprenylphenol 4-hydroxylase: Coq6.
  2-Polyprenyl-6-methoxy-1,4-benzoquinone <=> 2-Polyprenyl-3-methyl-6-methoxy-1,4-benzoquinone. 2-Polyprenyl-6-methoxy-1,4-benzoquinone + S-Adenosyl-L-methionine <=> 2-Polyprenyl-3-methyl-6-methoxy-1,4-benzoquinone + S-Adenosyl-L-homocysteine (R08774). Catalysed by 2-methoxy-6-polyprenyl-1,4-benzoquinol methylase: Coq5.
  2-Polyprenyl-3-methyl-6-methoxy-1,4-benzoquinone <=> 2-Polyprenyl-3-methyl-5-hydroxy-6-methoxy-1,4-benzoquinone. 2-Polyprenyl-3-methyl-6-methoxy-1,4-benzoquinone + Reduced acceptor + Oxygen <=> 2-Polyprenyl-3-methyl-5-hydroxy-6-methoxy-1,4-benzoquinone + Acceptor + H2O (R08775, EC 1.14.13.-). Catalysed by 3-demethoxyubiquinol 3-hydroxylase: Coq7.
  2-Polyprenyl-3-methyl-5-hydroxy-6-methoxy-1,4-benzoquinone <=> Ubiquinone. 2-Polyprenyl-3-methyl-5-hydroxy-6-methoxy-1,4-benzoquinone + S-Adenosyl-L-methionine <=> Ubiquinone + S-Adenosyl-L-homocysteine (R08781, EC 2.1.1.64). Catalysed by polyprenyldihydroxybenzoate methyltransferase / 3-demethylubiquinol 3-O-methyltransferase: Coq3.
  2-Polyprenyl-3-methyl-6-methoxy-1,4-benzoquinone <=> 2-Polyprenyl-3-methyl-5-hydroxy-6-methoxy-1,4-benzoquinone. 2-Polyprenyl-3-methyl-6-methoxy-1,4-benzoquinone + NADH + Oxygen <=> 2-Polyprenyl-3-methyl-5-hydroxy-6-methoxy-1,4-benzoquinone + NAD+ + H2O (R13408, EC 1.14.13.253). Catalysed by 3-demethoxyubiquinone 3-hydroxylase (NADH): Coq7.
  D-Fructose 6-phosphate <=> D-Fructose 1,6-bisphosphate. ATP + D-Fructose 6-phosphate <=> ADP + D-Fructose 1,6-bisphosphate (R00756, EC 2.7.1.11). Catalysed by 6-phosphofructokinase 1: Pfk (122399116).
  D-Fructose 1,6-bisphosphate <=> Glycerone phosphate + D-Glyceraldehyde 3-phosphate (R01068, EC 4.1.2.13). Catalysed by fructose-bisphosphate aldolase, class I: 122404664, Ald1 (122404914).
  D-Glyceraldehyde 3-phosphate <=> Glycerone phosphate (R01015, EC 5.3.1.1). Catalysed by triosephosphate isomerase (TIM): Tpi (122395981).
  D-Glyceraldehyde 3-phosphate <=> 3-Phospho-D-glyceroyl phosphate. D-Glyceraldehyde 3-phosphate + Orthophosphate + NAD+ <=> 3-Phospho-D-glyceroyl phosphate + NADH + H+ (R01061, EC 1.2.1.12). Catalysed by glyceraldehyde 3-phosphate dehydrogenase (phosphorylating): 122401633, 122401646.
  D-Glyceraldehyde 3-phosphate + D-Fructose 6-phosphate <=> D-Erythrose 4-phosphate + D-Xylulose 5-phosphate. D-Fructose 6-phosphate + D-Glyceraldehyde 3-phosphate <=> D-Erythrose 4-phosphate + D-Xylulose 5-phosphate (R01067, EC 2.2.1.1). Catalysed by transketolase: 122398038.
  D-Glyceraldehyde 3-phosphate + Sedoheptulose 7-phosphate <=> D-Xylulose 5-phosphate + D-Ribose 5-phosphate. Sedoheptulose 7-phosphate + D-Glyceraldehyde 3-phosphate <=> D-Ribose 5-phosphate + D-Xylulose 5-phosphate (R01641, EC 2.2.1.1). Catalysed by transketolase: 122398038.
  D-Ribose 5-phosphate <=> 5-Phospho-alpha-D-ribose 1-diphosphate. ATP + D-Ribose 5-phosphate <=> AMP + 5-Phospho-alpha-D-ribose 1-diphosphate (R01049, EC 2.7.6.1). Catalysed by ribose-phosphate pyrophosphokinase: Prps (122395462).
  D-Ribose 5-phosphate <=> D-Ribulose 5-phosphate (R01056, EC 5.3.1.6). Catalysed by ribose 5-phosphate isomerase A: Rpi (122394790).
  D-Glyceraldehyde 3-phosphate + Sedoheptulose 7-phosphate <=> D-Erythrose 4-phosphate + D-Fructose 6-phosphate. Sedoheptulose 7-phosphate + D-Glyceraldehyde 3-phosphate <=> D-Erythrose 4-phosphate + D-Fructose 6-phosphate (R08575, EC 2.2.1.2). Catalysed by transaldolase: Taldo (122402171).
  D-Fructose 6-phosphate <=> D-Fructose 1,6-bisphosphate. D-Fructose 1,6-bisphosphate + H2O <=> D-Fructose 6-phosphate + Orthophosphate (R00762, EC 3.1.3.11). Catalysed by fructose-1,6-bisphosphatase I: fbp (122401863).
  L-2-Aminoadipate <=> 2-Oxoadipate. L-2-Aminoadipate + 2-Oxoglutarate <=> 2-Oxoadipate + L-Glutamate (R01939, EC 2.6.1.39). Catalysed by kynurenine/2-aminoadipate aminotransferase: 122398672, 122405319, 122405320.
  2-Oxoadipate <=> Glutaryl-CoA. 2-Oxoadipate + CoA + NAD+ <=> Glutaryl-CoA + CO2 + NADH + H+ (R01933, EC 1.2.1.-). Catalysed by dihydrolipoyl dehydrogenase: 122395990; 2-oxoglutarate dehydrogenase E2 component (dihydrolipoamide succinyltransferase): 122399197; 2-oxoadipate dehydrogenase E1 component: 122401568.
  Glutaryl-CoA <=> Crotonoyl-CoA. Glutaryl-CoA + Electron-transferring flavoprotein <=> Crotonoyl-CoA + Reduced electron-transferring flavoprotein + CO2 (R02488, EC 1.3.8.6). Catalysed by glutaryl-CoA dehydrogenase: 122404639.
  L-2-Aminoadipate <=> L-2-Aminoadipate 6-semialdehyde. L-2-Aminoadipate 6-semialdehyde + NAD+ + H2O <=> L-2-Aminoadipate + NADH + H+ (R03102, EC 1.2.1.31). Catalysed by aldehyde dehydrogenase family 7 member A1: Aldh7A1.
  L-2-Aminoadipate <=> L-2-Aminoadipate 6-semialdehyde. L-2-Aminoadipate 6-semialdehyde + NADP+ + H2O <=> L-2-Aminoadipate + NADPH + H+ (R03103, EC 1.2.1.31). Catalysed by aldehyde dehydrogenase family 7 member A1: Aldh7A1.
  Cephalosporin C <=> (7R)-7-(5-Carboxy-5-oxopentanoyl)aminocephalosporinate. Cephalosporin C + H2O + Oxygen <=> (7R)-7-(5-Carboxy-5-oxopentanoyl)aminocephalosporinate + Ammonia + Hydrogen peroxide (R07400, EC 1.4.3.3). Catalysed by D-amino-acid oxidase: Daao2 (122397827).
  S-Adenosyl-L-methionine <=> S-Adenosylmethioninamine. S-Adenosyl-L-methionine + H+ <=> S-Adenosylmethioninamine + CO2 (R00178, EC 4.1.1.50). Catalysed by S-adenosylmethionine decarboxylase: SamDC (122397139).
  L-Arginine <=> Urea + L-Ornithine. L-Arginine + H2O <=> L-Ornithine + Urea (R00551, EC 3.5.3.1). Catalysed by arginase: arg (122399584).
  L-Arginine <=> L-Citrulline. 2 L-Arginine + 4 Oxygen + 3 NADPH + 3 H+ <=> 2 Nitric oxide + 2 L-Citrulline + 3 NADP+ + 4 H2O (R00557, EC 1.14.13.39). Catalysed by nitric-oxide synthase, brain: Nos (122398338).
  Isocitrate <=> 2-Oxoglutarate. Isocitrate + NAD+ <=> 2-Oxoglutarate + CO2 + NADH + H+ (R00709, EC 1.1.1.41). Catalysed by isocitrate dehydrogenase (NAD+): Idh3b (122399950), Idh3g (122403317), Idh3a (122403471).
  Isocitrate <=> Oxalosuccinate. Isocitrate + NADP+ <=> Oxalosuccinate + NADPH + H+ (R01899, EC 1.1.1.42). Catalysed by isocitrate dehydrogenase: Idh (122404921).
  Oxalosuccinate <=> 2-Oxoglutarate. Oxalosuccinate <=> 2-Oxoglutarate + CO2 (R00268, EC 1.1.1.42). Catalysed by isocitrate dehydrogenase: Idh.
  (S)-Malate <=> Fumarate. (S)-Malate <=> Fumarate + H2O (R01082, EC 4.2.1.2). Catalysed by fumarate hydratase, class II: 122400343.
  D-Glucose 1-phosphate <=> alpha-D-Glucose 6-phosphate (R00959, EC 5.4.2.2). Catalysed by phosphoglucomutase: Pgm1 (122405391); phosphoglucomutase / phosphopentomutase: Pgm2a (122399761).
  alpha-D-Glucose 6-phosphate <=> beta-D-Glucose 6-phosphate (R02739, EC 5.1.3.15, 5.3.1.9). Catalysed by glucose-6-phosphate 1-epimerase: 122396348; glucose-6-phosphate isomerase: Pgi (122404871).
  beta-D-Glucose 6-phosphate <=> D-Glucono-1,5-lactone 6-phosphate. beta-D-Glucose 6-phosphate + NADP+ <=> D-Glucono-1,5-lactone 6-phosphate + NADPH + H+ (R02736, EC 1.1.1.363, 1.1.1.49). Catalysed by glucose-6-phosphate 1-dehydrogenase: Zw (122397808).
  D-Glucono-1,5-lactone 6-phosphate <=> 6-Phospho-D-gluconate. D-Glucono-1,5-lactone 6-phosphate + H2O <=> 6-Phospho-D-gluconate (R02035, EC 3.1.1.31). Catalysed by 6-phosphogluconolactonase: Pgls (122395019).
  6-Phospho-D-gluconate <=> D-Ribulose 5-phosphate. 6-Phospho-D-gluconate + NADP+ <=> D-Ribulose 5-phosphate + CO2 + NADPH + H+ (R01528, EC 1.1.1.44). Catalysed by 6-phosphogluconate dehydrogenase: Pgd (122401801).
  6-Phospho-D-gluconate <=> D-Ribulose 5-phosphate. 6-Phospho-D-gluconate + NAD+ <=> D-Ribulose 5-phosphate + CO2 + NADH + H+ (R10221, EC 1.1.1.343). Catalysed by 6-phosphogluconate dehydrogenase: Pgd.
  beta-D-Glucose 6-phosphate <=> D-Glucono-1,5-lactone 6-phosphate. beta-D-Glucose 6-phosphate + NAD+ <=> D-Glucono-1,5-lactone 6-phosphate + NADH + H+ (R10907, EC 1.1.1.363). Catalysed by glucose-6-phosphate 1-dehydrogenase: Zw.
  alpha-D-Glucose 6-phosphate <=> beta-D-Fructose 6-phosphate (R02740, EC 5.3.1.9). Catalysed by glucose-6-phosphate isomerase: Pgi.
  alpha-D-Glucose 6-phosphate <=> D-Fructose 6-phosphate (R13199, EC 5.3.1.9). Catalysed by glucose-6-phosphate isomerase: Pgi.
  D-Glucose 1-phosphate <=> D-Glucose 6-phosphate (R08639, EC 5.4.2.2). Catalysed by phosphoglucomutase: Pgm1.
  D-Glucose 6-phosphate <=> D-Glucose. ATP + D-Glucose <=> ADP + D-Glucose 6-phosphate (R00299, EC 2.7.1.1). Catalysed by hexokinase: 122404840, Hex-A (122405464).
  D-Glucose <=> D-Glucono-1,5-lactone. D-Glucose + Quinone <=> D-Glucono-1,5-lactone + Hydroquinone (R00305, EC 1.1.5.9). Catalysed by glucose 1-dehydrogenase (FAD, quinone): 122399259, 122399261, 122400200, 122404500.
  D-Glucose 6-phosphate <=> D-Fructose 6-phosphate (R00771, EC 5.3.1.9). Catalysed by glucose-6-phosphate isomerase: Pgi.
  D-Glucose 6-phosphate <=> 1D-myo-Inositol 3-phosphate (R07324, EC 5.5.1.4). Catalysed by myo-inositol-1-phosphate synthase: Inos (122397321).
  1D-myo-Inositol 3-phosphate <=> myo-Inositol. 1D-myo-Inositol 3-phosphate + H2O <=> myo-Inositol + Orthophosphate (R01187, EC 3.1.3.25). Catalysed by myo-inositol-1(or 4)-monophosphatase: 122402670, 122404089, 122404090, 122404092, 122404093, 122404408.
  Starch <=> D-Glucose 1-phosphate. Starch + Orthophosphate <=> Amylose + D-Glucose 1-phosphate (R02111, EC 2.4.1.1). Catalysed by glycogen phosphorylase: Glyp (122397034); glycogen debranching enzyme: 122395952.
  Starch <=> Maltose + Dextrin. Starch <=> Dextrin + Maltose (R02112, EC 3.2.1.1). Catalysed by alpha-amylase: 122401110.
  Maltodextrin <=> Maltose. Maltodextrin + H2O <=> Maltose (R11262, EC 3.2.1.1). Catalysed by alpha-amylase: 122401110.
  alpha,alpha-Trehalose <=> D-Glucose. alpha,alpha-Trehalose + H2O <=> 2 D-Glucose (R00010, EC 3.2.1.28). Catalysed by alpha,alpha-trehalase: 122396942, 122397988.
  Succinate <=> Succinyl-CoA. GTP + Succinate + CoA <=> GDP + Orthophosphate + Succinyl-CoA (R00432, EC 6.2.1.4). Catalysed by succinyl-CoA synthetase alpha subunit: Scsalpha1 (122404659); succinyl-CoA synthetase beta subunit: ScsbetaG (122396216), 122405542, 122405544.
  Succinate <=> Succinyl-CoA. ITP + Succinate + CoA <=> IDP + Orthophosphate + Succinyl-CoA (R00727, EC 6.2.1.4). Catalysed by succinyl-CoA synthetase alpha subunit: Scsalpha1; succinyl-CoA synthetase beta subunit: ScsbetaG, 122405542, 122405544.
  Succinate <=> Fumarate. Quinone + Succinate <=> Hydroquinone + Fumarate (R02164, EC 1.3.5.1). Catalysed by succinate dehydrogenase (ubiquinone) flavoprotein subunit: SdhA (122398491), 122398495; succinate dehydrogenase (ubiquinone) iron-sulfur subunit: SdhB (122398389), 122400705; succinate dehydrogenase (ubiquinone) cytochrome b560 subunit: 122400297, 122402166; succinate dehydrogenase (ubiquinone) membrane anchor subunit: SdhD (122400475).
  L-Threonine <=> Glycine. L-Threonine <=> Glycine + Acetaldehyde (R00751, EC 4.1.2.48). Catalysed by threonine aldolase: 122396423.
  L-Threonine <=> 2-Oxobutanoate. L-Threonine <=> 2-Oxobutanoate + Ammonia (R00996, EC 4.3.1.19). Catalysed by threonine dehydratase: Srr.
  Fe-coproporphyrin III <=> Coproporphyrin III. Fe-coproporphyrin III + 2 H+ <=> Coproporphyrin III + Fe2+ (R11329, EC 4.99.1.9). Catalysed by protoporphyrin/coproporphyrin ferrochelatase: FeCH.
  Aminofructose 6-phosphate <=> Iminoerythrose 4-phosphate. Aminofructose 6-phosphate + D-Ribose 5-phosphate <=> Iminoerythrose 4-phosphate + Sedoheptulose 7-phosphate (R06590, EC 2.2.1.1). Catalysed by transketolase: 122398038.
  AMP <=> ADP. ATP + AMP <=> 2 ADP (R00127, EC 2.7.4.3). Catalysed by adenylate kinase: 122398465, Ak1 (122403011), Ak2 (122404051); adenylate kinase: Ak6 (122400359).
  AMP <=> IMP. AMP + H2O <=> IMP + Ammonia (R00181, EC 3.5.4.6). Catalysed by AMP deaminase: AMPdeam (122399736).
  IMP <=> 1-(5'-Phosphoribosyl)-5-formamido-4-imidazolecarboxamide. IMP + H2O <=> 1-(5'-Phosphoribosyl)-5-formamido-4-imidazolecarboxamide (R01127, EC 3.5.4.10). Catalysed by phosphoribosylaminoimidazolecarboxamide formyltransferase / IMP cyclohydrolase: 122396681.
  IMP <=> Xanthosine 5'-phosphate. IMP + NAD+ + H2O <=> Xanthosine 5'-phosphate + NADH + H+ (R01130, EC 1.1.1.205). Catalysed by IMP dehydrogenase: ras (122399153).
  Xanthosine 5'-phosphate <=> Xanthosine. Xanthosine 5'-phosphate + H2O <=> Xanthosine + Orthophosphate (R02719, EC 3.1.3.5). Catalysed by 5'-nucleotidase: Nt5b (122405475); 5'-nucleotidase: 122402499.
  Xanthosine <=> Xanthine. Xanthosine + Orthophosphate <=> Xanthine + alpha-D-Ribose 1-phosphate (R02297, EC 2.4.2.1). Catalysed by purine-nucleoside phosphorylase: 122403821.
  AMP <=> ADP. Nucleoside triphosphate + AMP <=> NDP + ADP (R00333, EC 2.7.4.10). Catalysed by nucleoside-triphosphate--adenylate kinase: Ak3 (122404811).
  L-Asparagine <=> L-Aspartate. L-Asparagine + H2O <=> L-Aspartate + Ammonia (R00485, EC 3.5.1.1). Catalysed by L-asparaginase / beta-aspartyl-peptidase: 122405419.
  Sulfate <=> Adenylyl sulfate. ATP + Sulfate <=> Diphosphate + Adenylyl sulfate (R00529, EC 2.7.7.4). Catalysed by 3'-phosphoadenosine 5'-phosphosulfate synthase: 122402937, Papss (122404071).
  L-Asparagine <=> L-Aspartate. ATP + L-Aspartate + L-Glutamine + H2O <=> AMP + Diphosphate + L-Asparagine + L-Glutamate (R00578, EC 6.3.5.4). Catalysed by asparagine synthase (glutamine-hydrolysing): AsnS (122399377).
  (S)-Lactate <=> Pyruvate. (S)-Lactate + NAD+ <=> Pyruvate + NADH + H+ (R00703, EC 1.1.1.27). Catalysed by L-lactate dehydrogenase: 122403559, 122403560, 122403562, 122403563.
  Ethanol <=> Acetaldehyde. Ethanol + NADP+ <=> Acetaldehyde + NADPH + H+ (R00746, EC 1.1.1.2). Catalysed by alcohol dehydrogenase (NADP+): 122399272, 122402421.
  Ethanol <=> Acetaldehyde. Ethanol + NAD+ <=> Acetaldehyde + NADH + H+ (R00754, EC 1.1.1.1). Catalysed by S-(hydroxymethyl)glutathione dehydrogenase / alcohol dehydrogenase: Fdh (122397770).
  5-Phosphoribosylamine <=> 5-Phospho-alpha-D-ribose 1-diphosphate. 5-Phosphoribosylamine + Diphosphate + L-Glutamate <=> L-Glutamine + 5-Phospho-alpha-D-ribose 1-diphosphate + H2O (R01072, EC 2.4.2.14). Catalysed by amidophosphoribosyltransferase: 122398562.
  L-Leucine <=> 4-Methyl-2-oxopentanoate. L-Leucine + 2-Oxoglutarate <=> 4-Methyl-2-oxopentanoate + L-Glutamate (R01090, EC 2.6.1.42). Catalysed by branched-chain amino acid aminotransferase: Bcat.
  Butanoyl-CoA <=> Crotonoyl-CoA. Butanoyl-CoA + FAD <=> FADH2 + Crotonoyl-CoA (R01175, EC 1.3.3.6, 1.3.8.1, 1.3.8.7). Catalysed by acyl-CoA oxidase: 122401598, 122405492; butyryl-CoA dehydrogenase: Arc42 (122397804); acyl-CoA dehydrogenase: Mcad (122395460); short-chain 2-methylacyl-CoA dehydrogenase: 122394773.
  alpha-D-Glucose <=> beta-D-Glucose (R01602, EC 5.1.3.3). Catalysed by aldose 1-epimerase: 122395507, 122399654, 122404564.
  beta-D-Glucose <=> beta-D-Glucose 6-phosphate. ATP + beta-D-Glucose <=> ADP + beta-D-Glucose 6-phosphate (R01600, EC 2.7.1.1). Catalysed by hexokinase: 122404840, Hex-A.
  beta-D-Glucose <=> beta-D-Glucose 6-phosphate. beta-D-Glucose + ADP <=> beta-D-Glucose 6-phosphate + AMP (R09086, EC 2.7.1.147). Catalysed by ADP-dependent glucokinase: 122397543.
  alpha-D-Glucose <=> alpha-D-Glucose 6-phosphate. ATP + alpha-D-Glucose <=> ADP + alpha-D-Glucose 6-phosphate (R01786, EC 2.7.1.1). Catalysed by hexokinase: 122404840, Hex-A.
  2-Hexaprenyl-3-methyl-5-hydroxy-6-methoxy-1,4-benzoquinone <=> Ubiquinone-6. 2-Hexaprenyl-3-methyl-5-hydroxy-6-methoxy-1,4-benzoquinone + S-Adenosyl-L-methionine <=> Ubiquinone-6 + S-Adenosyl-L-homocysteine (R02175, EC 2.1.1.64). Catalysed by polyprenyldihydroxybenzoate methyltransferase / 3-demethylubiquinol 3-O-methyltransferase: Coq3.
  Bilirubin <=> Bilirubin beta-diglucuronide. 2 UDP-glucuronate + Bilirubin <=> 2 UDP + Bilirubin beta-diglucuronide (R02389, EC 2.4.1.17). Catalysed by glucuronosyltransferase: 122395034, 122396151, 122396157, 122399902, 122404544, 122404545, 122404547.
  Bilirubin beta-diglucuronide <=> D-Urobilinogen. Bilirubin beta-diglucuronide + 2 H2O + 3 Reduced acceptor <=> D-Urobilinogen + 2 D-Glucuronate + 3 Acceptor (R04979, EC 3.2.1.31). Catalysed by beta-glucuronidase: 122396528.
  Bilirubin <=> Biliverdin. Bilirubin + NAD+ <=> Biliverdin + NADH + H+ (R02391, EC 1.3.1.24). Catalysed by biliverdin reductase / flavin reductase: 122399091.
  Bilirubin <=> Biliverdin. Bilirubin + NADP+ <=> Biliverdin + NADPH + H+ (R02393, EC 1.3.1.24). Catalysed by biliverdin reductase / flavin reductase: 122399091.
  Long-chain acyl-CoA <=> Long-chain alcohol. Long-chain acyl-CoA + 2 NADPH + 2 H+ <=> Long-chain alcohol + 2 NADP+ + CoA (R10104, EC 1.2.1.84). Catalysed by alcohol-forming fatty acyl-CoA reductase: 122401476, 122401536, 122401768, 122401769, 122401821, 122401823, 122402062, FAR1 (122403302), 122403315, 122404182, 122404191, 122404192, 122404193, 122405489, 122405490, 122405560.
  (S)-3-Hydroxybutanoyl-CoA <=> Crotonoyl-CoA. (S)-3-Hydroxybutanoyl-CoA <=> Crotonoyl-CoA + H2O (R03026, EC 4.2.1.17). Catalysed by enoyl-CoA hydratase: Echs1 (122402515); enoyl-CoA hydratase / long-chain 3-hydroxyacyl-CoA dehydrogenase: Mtpalpha (122404552).
  (S)-2-Methylbutanoyl-CoA <=> 2-Methylbut-2-enoyl-CoA. (S)-2-Methylbutanoyl-CoA + Acceptor <=> 2-Methylbut-2-enoyl-CoA + Reduced acceptor (R03172, EC 1.3.8.1, 1.3.8.5, 1.3.8.7). Catalysed by butyryl-CoA dehydrogenase: Arc42; acyl-CoA dehydrogenase: Mcad; short-chain 2-methylacyl-CoA dehydrogenase: 122394773.
  Links (S)-2-Methylbutanoyl-CoA and CoA. (S)-2-Methylbutanoyl-CoA + Enzyme N6-(dihydrolipoyl)lysine <=> CoA + [Dihydrolipoyllysine-residue (2-methylpropanoyl)transferase] S-(2-methylbutanoyl)dihydrolipoyllysine (R03174, EC 2.3.1.168). Catalysed by 2-oxoisovalerate dehydrogenase E2 component (dihydrolipoyl transacylase): Dbct (122404808).
  (2E,6E)-Farnesol <=> 2-trans,6-trans-Farnesal. (2E,6E)-Farnesol + NADP+ <=> 2-trans,6-trans-Farnesal + NADPH + H+ (R03264, EC 1.1.1.216). Catalysed by NADP+-dependent farnesol dehydrogenase: 122404844, 122405507.
  5-Phosphoribosylamine <=> 5'-Phosphoribosylglycinamide. ATP + 5-Phosphoribosylamine + Glycine <=> ADP + Orthophosphate + 5'-Phosphoribosylglycinamide (R04144, EC 6.3.4.13). Catalysed by phosphoribosylamine--glycine ligase / phosphoribosylglycinamide formyltransferase / phosphoribosylformylglycinamidine cyclo-ligase: Gart (122400933).
  5'-Phosphoribosylglycinamide <=> 5'-Phosphoribosyl-N-formylglycinamide. 10-Formyltetrahydrofolate + 5'-Phosphoribosylglycinamide <=> Tetrahydrofolate + 5'-Phosphoribosyl-N-formylglycinamide (R04325, EC 2.1.2.2). Catalysed by phosphoribosylamine--glycine ligase / phosphoribosylglycinamide formyltransferase / phosphoribosylformylglycinamidine cyclo-ligase: Gart.
  5'-Phosphoribosyl-N-formylglycinamide <=> 2-(Formamido)-N1-(5'-phosphoribosyl)acetamidine. ATP + 5'-Phosphoribosyl-N-formylglycinamide + L-Glutamine + H2O <=> ADP + Orthophosphate + 2-(Formamido)-N1-(5'-phosphoribosyl)acetamidine + L-Glutamate (R04463, EC 6.3.5.3). Catalysed by phosphoribosylformylglycinamidine synthase: Pfas (122395602).
  2-(Formamido)-N1-(5'-phosphoribosyl)acetamidine <=> Aminoimidazole ribotide. ATP + 2-(Formamido)-N1-(5'-phosphoribosyl)acetamidine <=> ADP + Orthophosphate + Aminoimidazole ribotide (R04208, EC 6.3.3.1). Catalysed by phosphoribosylamine--glycine ligase / phosphoribosylglycinamide formyltransferase / phosphoribosylformylglycinamidine cyclo-ligase: Gart.
  1-(5-Phospho-D-ribosyl)-5-amino-4-imidazolecarboxylate <=> Aminoimidazole ribotide. 1-(5-Phospho-D-ribosyl)-5-amino-4-imidazolecarboxylate <=> Aminoimidazole ribotide + CO2 (R04209, EC 4.1.1.21). Catalysed by phosphoribosylaminoimidazole carboxylase / phosphoribosylaminoimidazole-succinocarboxamide synthase: Paics (122398570).
  1-(5-Phospho-D-ribosyl)-5-amino-4-imidazolecarboxylate <=> 1-(5'-Phosphoribosyl)-5-amino-4-(N-succinocarboxamide)-imidazole. ATP + 1-(5-Phospho-D-ribosyl)-5-amino-4-imidazolecarboxylate + L-Aspartate <=> ADP + Orthophosphate + 1-(5'-Phosphoribosyl)-5-amino-4-(N-succinocarboxamide)-imidazole (R04591, EC 6.3.2.6). Catalysed by phosphoribosylaminoimidazole carboxylase / phosphoribosylaminoimidazole-succinocarboxamide synthase: Paics.
  1-(5'-Phosphoribosyl)-5-amino-4-(N-succinocarboxamide)-imidazole <=> 1-(5'-Phosphoribosyl)-5-amino-4-imidazolecarboxamide. 1-(5'-Phosphoribosyl)-5-amino-4-(N-succinocarboxamide)-imidazole <=> Fumarate + 1-(5'-Phosphoribosyl)-5-amino-4-imidazolecarboxamide (R04559, EC 4.3.2.2). Catalysed by adenylosuccinate lyase: Adsl (122396892).
  1-(5'-Phosphoribosyl)-5-amino-4-imidazolecarboxamide <=> 1-(5'-Phosphoribosyl)-5-formamido-4-imidazolecarboxamide. 10-Formyltetrahydrofolate + 1-(5'-Phosphoribosyl)-5-amino-4-imidazolecarboxamide <=> Tetrahydrofolate + 1-(5'-Phosphoribosyl)-5-formamido-4-imidazolecarboxamide (R04560, EC 2.1.2.3). Catalysed by phosphoribosylaminoimidazolecarboxamide formyltransferase / IMP cyclohydrolase: 122396681.
  (2S,3S)-3-Hydroxy-2-methylbutanoyl-CoA <=> 2-Methylacetoacetyl-CoA. (2S,3S)-3-Hydroxy-2-methylbutanoyl-CoA + NAD+ <=> 2-Methylacetoacetyl-CoA + NADH + H+ (R04203, EC 1.1.1.178, 1.1.1.35). Catalysed by 3-hydroxyacyl-CoA dehydrogenase / 3-hydroxy-2-methylbutyryl-CoA dehydrogenase: scu (122395028), 122399651.
  (2S,3S)-3-Hydroxy-2-methylbutanoyl-CoA <=> 2-Methylbut-2-enoyl-CoA. (2S,3S)-3-Hydroxy-2-methylbutanoyl-CoA <=> 2-Methylbut-2-enoyl-CoA + H2O (R04204, EC 4.2.1.17). Catalysed by enoyl-CoA hydratase: Echs1; enoyl-CoA hydratase / long-chain 3-hydroxyacyl-CoA dehydrogenase: Mtpalpha.
  1,7-Dimethylxanthine <=> 1,7-Dimethyluric acid. 1,7-Dimethylxanthine + Oxygen + H2O <=> 1,7-Dimethyluric acid + Hydrogen peroxide (R07977, EC 1.17.3.2). Catalysed by xanthine dehydrogenase/oxidase: ry (122397030), 122401038.
  alpha-D-Glucose <=> alpha-D-Glucose 6-phosphate. alpha-D-Glucose + ADP <=> alpha-D-Glucose 6-phosphate + AMP (R09085, EC 2.7.1.147). Catalysed by ADP-dependent glucokinase: 122397543.
  Very-long-chain (3R)-3-hydroxyacyl-CoA <=> Very-long-chain 3-oxoacyl-CoA. Very-long-chain (3R)-3-hydroxyacyl-CoA + NADP+ <=> Very-long-chain 3-oxoacyl-CoA + NADPH + H+ (R10826, EC 1.1.1.330). Catalysed by 17beta-estradiol 17-dehydrogenase / very-long-chain 3-oxoacyl-CoA reductase: 122395206, 122402445.
  Very-long-chain (3R)-3-hydroxyacyl-CoA <=> Very-long-chain trans-2,3-dehydroacyl-CoA. Very-long-chain (3R)-3-hydroxyacyl-CoA <=> Very-long-chain trans-2,3-dehydroacyl-CoA + H2O (R10827, EC 4.2.1.134). Catalysed by very-long-chain (3R)-3-hydroxyacyl-CoA dehydratase: 122403693, Hacd1 (122404319).
  Very-long-chain trans-2,3-dehydroacyl-CoA <=> Very-long-chain acyl-CoA. Very-long-chain acyl-CoA + NADP+ <=> Very-long-chain trans-2,3-dehydroacyl-CoA + NADPH + H+ (R10828, EC 1.3.1.93). Catalysed by very-long-chain enoyl-CoA reductase: Sc2 (122399107).
  UDP-glucose <=> D-Glucose 1-phosphate. UTP + D-Glucose 1-phosphate <=> Diphosphate + UDP-glucose (R00289, EC 2.7.7.9). Catalysed by UTP--glucose-1-phosphate uridylyltransferase: UGP (122397580).
  UDP-glucose <=> Amylose. UDP-glucose + Amylose <=> UDP + Amylose (R00292, EC 2.4.1.11). Catalysed by glycogen synthase: GlyS (122395870); glycogenin: 122404050.
  D-Fructose <=> D-Fructose 6-phosphate. ATP + D-Fructose <=> ADP + D-Fructose 6-phosphate (R00760, EC 2.7.1.1). Catalysed by hexokinase: 122404840, Hex-A.
  Sucrose <=> D-Fructose. Sucrose + H2O <=> D-Fructose + D-Glucose (R00801, EC 3.2.1.20). Catalysed by alpha-glucosidase: Hbg2 (122396088), 122401827, 122401829; lysosomal alpha-glucosidase: 122396934.
  UDP-glucose <=> alpha,alpha'-Trehalose 6-phosphate. UDP-glucose + alpha-D-Glucose 6-phosphate <=> UDP + alpha,alpha'-Trehalose 6-phosphate (R02737, EC 2.4.1.15). Catalysed by trehalose 6-phosphate synthase/phosphatase: Tps1 (122403503).
  alpha,alpha'-Trehalose 6-phosphate <=> alpha,alpha-Trehalose. alpha,alpha'-Trehalose 6-phosphate + H2O <=> alpha,alpha-Trehalose + Orthophosphate (R02778, EC 3.1.3.12). Catalysed by trehalose 6-phosphate synthase/phosphatase: Tps1.
  (S)-3-Methyl-2-oxopentanoic acid + Enzyme N6-(lipoyl)lysine <=> [Dihydrolipoyllysine-residue (2-methylpropanoyl)transferase] S-(2-methylbutanoyl)dihydrolipoyllysine + CO2 (R04225, EC 1.2.4.4). Catalysed by 2-oxoisovalerate dehydrogenase E1 component subunit alpha: BckdhA (122398973); 2-oxoisovalerate dehydrogenase E1 component subunit beta: BckdhB (122395392).
  Enzyme N6-(dihydrolipoyl)lysine + NAD+ <=> Enzyme N6-(lipoyl)lysine + NADH + H+ (R07618, EC 1.8.1.4). Catalysed by dihydrolipoyl dehydrogenase: 122395990.

Other genes on the map:
  122395022: putative inositol monophosphatase 3 isoform X1 [K15759; EC 3.1.3.7]

This pathway is Biosynthesis of secondary metabolites - Colletes gigas.
KEGG pathway cgig01110

Modules complete in this genome:
  C10-C20 isoprenoid biosynthesis, non-plant eukaryotes (M00367)
  C5 isoprenoid biosynthesis, mevalonate pathway (M00095)
  Heme biosynthesis, animals and fungi, glycine => heme (M00868)
